# beta-Alanine metabolism - Allobosea sp. F3-2
KEGG pathway bof00410
Organism: Allobosea sp. F3-2 (Prokaryotes > Bacteria > Alphaproteobacteria > Allobosea)
Derived from the reference map by orthology, which does not show that the pathway is active here.
Class: Metabolism > Metabolism of other amino acids

[Reactions]
Propenoyl-CoA <=> 3-Hydroxypropionyl-CoA. 3-Hydroxypropionyl-CoA <=> Propenoyl-CoA + H2O (R03045, EC 4.2.1.17). Catalysed by enoyl-CoA hydratase: FQV39_18495; 3-hydroxyacyl-CoA dehydrogenase / enoyl-CoA hydratase / 3-hydroxybutyryl-CoA epimerase: FQV39_12600.
3-Oxopropanoate => Acetyl-CoA. 3-Oxopropanoate + CoA + NAD+ <=> Acetyl-CoA + CO2 + NADH + H+ (R00705, EC 1.2.1.18, 1.2.1.27). Catalysed by malonate-semialdehyde dehydrogenase (acetylating) / methylmalonate-semialdehyde dehydrogenase: FQV39_13230.
3-Oxopropanoate => Acetyl-CoA. 3-Oxopropanoate + CoA + NADP+ <=> Acetyl-CoA + CO2 + NADPH + H+ (R00706, EC 1.2.1.18). Catalysed by malonate-semialdehyde dehydrogenase (acetylating) / methylmalonate-semialdehyde dehydrogenase: FQV39_13230.
3-Oxopropanoate <=> beta-Alanine. L-Alanine + 3-Oxopropanoate <=> Pyruvate + beta-Alanine (R00907, EC 2.6.1.18). Catalysed by beta-alanine--pyruvate transaminase: FQV39_12585, FQV39_18010.
beta-Alanine <=> 3-Oxopropanoate. beta-Alanine + 2-Oxoglutarate <=> 3-Oxopropanoate + L-Glutamate (R00908, EC 2.6.1.19). Catalysed by 4-aminobutyrate aminotransferase / (S)-3-amino-2-methylpropionate transaminase / 5-aminovalerate transaminase: FQV39_04270.
beta-Alanine => Pantothenate. ATP + (R)-Pantoate + beta-Alanine <=> AMP + Diphosphate + Pantothenate (R02473, EC 6.3.2.1). Catalysed by pantoate--beta-alanine ligase: FQV39_01565.
Malonyl-CoA => Acetyl-CoA. Malonyl-CoA <=> Acetyl-CoA + CO2 (R00233, EC 4.1.1.9). Catalysed by malonyl-CoA decarboxylase: FQV39_11340.
5,6-Dihydrouracil <=> 3-Ureidopropionate. 5,6-Dihydrouracil + H2O <=> 3-Ureidopropionate (R02269, EC 3.5.2.2). Catalysed by dihydropyrimidinase: hydA (FQV39_21355), hydA (FQV39_05080), hydA (FQV39_17095).
3-Ureidopropionate <=> beta-Alanine. 3-Ureidopropionate + H2O <=> beta-Alanine + CO2 + Ammonia (R00905, EC 3.5.1.6). Catalysed by beta-ureidopropionase / N-carbamoyl-L-amino-acid hydrolase: FQV39_02950, FQV39_11425, FQV39_21310, FQV39_17085, FQV39_21815.
3-Aminopropanal => beta-Alanine. 3-Aminopropanal + NAD+ + H2O <=> beta-Alanine + NADH + H+ (R00904, EC 1.2.1.3). Catalysed by aldehyde dehydrogenase (NAD+): FQV39_31250, FQV39_23310, FQV39_15105, FQV39_08840, FQV39_15975, FQV39_05435, FQV39_31145.
4-Aminobutyraldehyde => 4-Aminobutanoate. 4-Aminobutyraldehyde + NAD+ + H2O <=> 4-Aminobutanoate + NADH + H+ (R02549, EC 1.2.1.3). Catalysed by aldehyde dehydrogenase (NAD+): FQV39_31250, FQV39_23310, FQV39_15105, FQV39_08840, FQV39_15975, FQV39_05435, FQV39_31145.
